1302.322 (emmamglass/ProbioticsAndWomensHealth): Cysteine and methionine metabolism
Organism: Streptococcus gordonii
24 reactions and 27 genes.
The model file names no subsystems; reactions are grouped by the subsystem or pathway that their identifiers have in BiGG, VMH, KEGG or MetaCyc, so a group may be only a fragment of its pathway.
Identifiers like sgo:SGO_0020 are KEGG genes, often of other species, which seem to stand in for this genome's matching genes.

1. L-Serine hydro-lyase (deaminating) (rxn00426_c), EC 4.3.1.17
   L-Serine <-> Dehydroalanine + H2O  (cytosol)
   Genes: sgo:SGO_0020 or sgo:SGO_0019

2. Serine Acetyltransferase (rxn27109_c), EC 2.3.1.30
   Acetyl-CoA + L-Serine <-> O-Acetyl-L-serine + CoA  (cytosol)
   Genes: ssa:SSA_2048 or mpl:Mpal_1220

3. Cysteine Synthase (rxn32343_c), EC 2.5.1.47, 2.5.1.65
   H2S + O-Acetyl-L-serine -> Acetate + L-Cysteine  (cytosol)
   Genes: bph:Bphy_7479 or sgo:SGO_0606

4. L-Cysteine Hydrogen-Sulfide-Lyase (Deaminating; Pyruvate-Forming) (rxn33352_c), EC 4.1.99.1, 4.4.1.1, 4.4.1.28
   H2O + L-Cysteine -> NH3 + Pyruvate + H+ + H2S  (cytosol)
   Genes: sgo:SGO_1635 or fia:NA23_01565

5. 3-Mercaptopyruvate:cyanide sulfurtransferase (rxn02229_c), EC 2.8.1.2
   Sulfite + Mercaptopyruvate <-> Pyruvate + H2S2O3  (cytosol)
   Genes: frc:KX01_414

6. L-Cystine L-Cysteine-Lyase (Deaminating) (rxn01735_c), EC 4.4.1.1, 4.4.1.8
   L-Cystine + H2O <-> Thiocysteine + NH3 + Pyruvate  (cytosol)
   Genes: sgo:SGO_1635 or fia:NA23_01565

7. O-Acetyl-L-Homoserine:Hydrogen Sulfide S-(3-Amino-3-Carboxypropyl)Transferase (rxn35281_c), EC 2.5.1.49, 4.2.99.10
   O-Acetyl-L-homoserine + H2S -> Homocysteine + Acetate  (cytosol)
   Genes: sgo:SGO_1334 or mgy:MGMSRv2__0393

8. 5-Methyltetrahydropteroyltriglutamate---Homocysteine S-Methyltransferase (rxn35284_c), EC 2.1.1.14
   5-Methyltetrahydropteroyltri-L-glutamate + Homocysteine -> Tetrahydropteroyltri-L-glutamate + L-Methionine  (cytosol)
   Genes: sgo:SGO_0310 or sgo:SGO_0747

9. Methionine Adenosyltransferase (rxn28979_c), EC 2.5.1.6
   H2O + ATP + L-Methionine -> Phosphate + PPi + S-Adenosyl-L-methionine + H+  (cytosol)
   Genes: sgo:SGO_0987

10. DNA (cytosine-5-)-methyltransferase (rxn35283_c), EC 2.1.1.37
   DNA cytosine + S-Adenosyl-L-methionine <-> DNA 5-methylcytosine + S-Adenosyl-homocysteine + H+  (cytosol)
   Genes: srq:SR187_2300 or dsw:QR90_05065

11. S-Adenosyl-L-homocysteine homocysteinylribohydrolase (rxn00143_c), EC 3.2.2.9
   H2O + S-Adenosyl-homocysteine <-> S-Ribosylhomocysteine + Adenine  (cytosol)
   Genes: sgo:SGO_1466 or bbe:BBR47_41630

12. S-Methyl-5'-Thioadenosine:Phosphate S-Methyl-5-Thio-Alpha-D-Ribosyl-Transferase (rxn01022_c), EC 2.4.2.28
   methylthioribose-1-phosphate + Adenine -> 5-Methylthioadenosine + Phosphate  (cytosol)
   Genes: thef:E1B22_09150

13. 5'-methylthioadenosine nucleosidase (rxn30734_c), EC 3.2.2.16, 3.2.2.9
   H2O + 5-Methylthioadenosine <-> 5-Methylthio-D-ribose + Adenine  (cytosol)
   Genes: sgo:SGO_1466 or bbe:BBR47_41630

14. S-(5-deoxy-D-ribos-5-yl)-L-homocysteine homocysteine-lyase[(4S)-4,5-dihydroxypentan-2,3-dione-forming] (rxn14169_c), EC 4.4.1.21
   S-Ribosylhomocysteine -> N-(3-Oxododecanoyl)homoserine lactone + Homocysteine  (cytosol)
   Genes: sgo:SGO_0592

15. 5-Methyltetrahydrofolate:L-homocysteine S-methyltransferase (rxn35345_c), EC 2.1.1.13
   Homocysteine + 5-Methyltetrahydrofolate <-> L-Methionine + Tetrahydrofolate  (cytosol)
   Genes: daa:AKL17_2636

16. L-methionine:oxidized-thioredoxin S-oxidoreductase (rxn06077_c), EC 1.8.4.13, 1.8.4.14
   H2O + L-Methionine + trdox <-> L-Methionine S-oxide + trdrd  (cytosol)
   Genes: sgo:SGO_0900

17. 2-keto-4-methylthiobutyrate transamination (rxn32249_c), EC 2.6.1.5, 2.6.1.57
   4-methylthio 2-oxobutyrate + L-Glutamate <-> 2-Oxoglutarate + L-Methionine  (cytosol)
   Genes: mdv:C5Q96_00430

18. O-Acetyl-L-Homoserine Succinate-Lyase (Adding Cysteine) (rxn33298_c), EC 2.5.1.48
   L-Cysteine + O-Acetyl-L-homoserine -> Acetate + H+ + Cystathionine  (cytosol)
   Genes: sgo:SGO_1636

19. O-Succinylhomoserine (Thiol)-Lyase (rxn28045_c), EC 2.5.1.48, 4.2.99.9
   L-Cysteine + O-Succinyl-L-homoserine -> Succinate + H+ + (2R)-2-azaniumyl-4-{[(2R)-2-azaniumyl-2-carboxylatoethyl]sulfanyl}butanoate  (cytosol)
   Genes: sgo:SGO_1636

20. Beta-cystathionase (rxn30634_c), EC 4.4.1.8
   (2R)-2-azaniumyl-4-{[(2R)-2-azaniumyl-2-carboxylatoethyl]sulfanyl}butanoate + H2O -> NH3 + Pyruvate + Homocysteine  (cytosol)
   Genes: sgo:SGO_1635 or fia:NA23_01565

21. 3-Mercaptolactate:NAD+ oxidoreductase (rxn02228_c), EC 1.1.1.27
   3-Mercaptolactate + NAD <-> Mercaptopyruvate + NADH + H+  (cytosol)
   Genes: sgo:SGO_1369 or stv:V470_03880

22. Homoserine O-Succinyltransferase (rxn33981_c), EC 2.3.1.46
   Succinyl-CoA + L-Homoserine -> CoA + O-Succinyl-L-homoserine  (cytosol)
   Genes: sgo:SGO_1002

23. METBALT-RXN (rxn27994_c), EC 2.5.1.48, 4.3.1.-
   O-Succinyl-L-homoserine + H2O -> NH3 + Succinate + H+ + 2-Oxobutyrate  (cytosol)
   Genes: sgo:SGO_1636

24. Acetyl-CoA:L-homoserine O-acetyltransferase (rxn01303_c), EC 2.3.1.31
   Acetyl-CoA + L-Homoserine -> CoA + O-Acetyl-L-homoserine  (cytosol)
   Genes: sgo:SGO_1002